One subsystem of Path2Models BMID000000142121, a genome-scale metabolic model of Bacillus subtilis XF-1: 1 reaction and 1 gene.
The model assigns no subsystems; reactions are grouped by the KEGG pathway of their KEGG reaction, so a group may be only a fragment of its pathway. Arrows are two-way because the pipeline did not curate directions.

- sedoheptulose 7-phosphate(2-) + 1-deoxy-1-imino-D-erythrose 4-phosphate <-> 3-amino-3-deoxy-D-fructose 6-phosphate + D-ribose 5-phosphate in the intracellular. sedoheptulose-7-phosphate:D-glyceraldehyde-3-phosphate glycolaldehydetransferase (EC 2.2.1.-, 2.2.1.1), encoded by C663_1842.

Subsystem: Biosynthesis of ansamycins